Biosynthesis of siderophore group nonribosomal peptides in Clostridium perfringens (strain ATCC 13124 / NCTC 8237 / Type A)
Subsystem of Path2Models BMID000000140515, a genome-scale metabolic model of Clostridium perfringens (strain ATCC 13124 / NCTC 8237 / Type A). It holds 3 reactions and 2 genes.
The model assigns no subsystems; reactions are grouped by the KEGG pathway of their KEGG reaction, so a group may be only a fragment of its pathway. Arrows are two-way because the pipeline did not curate directions.

reaction | equation | compartment | EC | gene rule | PMID
2,3-dihydro-2,3-dihydroxybenzoate:NAD+ oxidoreductase | H(+) + NADH(2-) + 2,3-dihydroxybenzoate <=> 2,3-dihydroxy-2,3-dihydrobenzoate + NAD(+) | intracellular | 1.3.1.28 | - | -
Isochorismate pyruvate-hydrolase | H2O + isochorismate(2-) <=> 2,3-dihydroxy-2,3-dihydrobenzoate + pyruvate | intracellular | 3.3.2.1 | MetaCyc_GHAW_584_MONOMER | -
chorismate hydroxymutase | chorismate(2-) <=> isochorismate(2-) | intracellular | 5.4.4.2, 5.4.99.6 | MetaCyc_GHAW_1290_MONOMER | -

Genes: MetaCyc_GHAW_1290_MONOMER, MetaCyc_GHAW_584_MONOMER